Phenylalanine, tyrosine and tryptophan biosynthesis in Carica papaya
Subsystem of Carica_papaya_SEED_model (dengxiao01/model_contorl), a genome-scale metabolic model of Carica papaya. It holds 18 reactions and 18 genes.
The model file names no subsystems; reactions are grouped by the subsystem or pathway that their identifiers have in BiGG, VMH, KEGG or MetaCyc, so a group may be only a fragment of its pathway.

- Chorismate → Prephenate in the cytosol_0. Chorismate pyruvatemutase (EC 5.4.99.5), encoded by unknown gene.
- H2O + Phosphoenolpyruvate + D-Erythrose4-phosphate → Phosphate + DAHP in the stroma_0. Phosphoenolpyruvate D erythrose 4 phosphate C 1 carboxyvinyltransferase phosphate hydrolysing 2 carboxy 2 oxoethyl forming d0 (EC 2.5.1.54, 4.1.2.15), encoded by evm.model.supercontig_55.86 or evm.model.supercontig_209.38 or evm.model.supercontig_36.162.
- DAHP → Phosphate + 5-Dehydroquinate in the stroma_0. 2 Dehydro 3 deoxy D arabino heptonate 7 phosphate phosphate lyase cyclyzing d0 (EC 4.2.3.4), encoded by evm.model.supercontig_6.286.
- 5-Dehydroquinate → H2O + 3-Dehydroshikimate in the stroma_0. 3-Dehydroquinate hydro-lyase (EC 4.2.1.10), encoded by evm.model.supercontig_16.98.
- NADP + Shikimate ⇌ NADPH + H+ + 3-Dehydroshikimate in the stroma_0. Shikimate NADP plus 3 oxidoreductase d0 (EC 1.1.1.25, 1.1.1.282), encoded by evm.model.supercontig_16.98.
- ATP + Shikimate → ADP + H+ + 3-phosphoshikimate in the stroma_0. ATP:shikimate 3-phosphotransferase (EC 2.7.1.71), encoded by unknown gene.
- Phosphoenolpyruvate + 3-phosphoshikimate ⇌ Phosphate + 5-O--1-Carboxyvinyl-3-phosphoshikimate in the stroma_0. Phosphoenolpyruvate 3 phosphoshikimate 5 O 1 carboxyvinyl transferase d0 (EC 2.5.1.19), encoded by evm.model.supercontig_18.106.
- 5-O--1-Carboxyvinyl-3-phosphoshikimate → Phosphate + Chorismate in the stroma_0. 5 O 1 Carboxyvinyl 3 phosphoshikimate phosphate lyase chorismate forming d0 (EC 4.2.3.5), encoded by evm.model.supercontig_53.71.
- Chorismate → Prephenate in the stroma_0. Chorismate pyruvatemutase (EC 5.4.99.5), encoded by unknown gene.
- L-Glutamate + Prephenate ⇌ 2-Oxoglutarate + Pretyrosine in the stroma_0. glutamate prephenate aminotransferase d0 (EC 2.6.1.79), encoded by evm.model.supercontig_20.227.
- H+ + Pretyrosine → H2O + CO2 + L-Phenylalanine in the stroma_0. L-Arogenate hydro-lyase (decarboxylating) (EC 4.2.1.51, 4.2.1.91), encoded by evm.TU.contig_34684.1 or evm.TU.contig_34684.1.
- NADP + Pretyrosine → NADPH + CO2 + L-Tyrosine in the stroma_0. arogenic dehydrogenase ambiguous d0 (EC 1.3.1.78, 1.3.1.79), encoded by evm.model.supercontig_10.155 or evm.model.supercontig_277.10.
- L-Glutamine + Chorismate → Pyruvate + L-Glutamate + H+ + Anthranilate in the stroma_0. anthranilate synthetase d0 (EC 4.1.3.27), encoded by evm.model.supercontig_2.136 or (evm.model.supercontig_19.195 or evm.model.supercontig_112.40).
- Anthranilate + PRPP → PPi + H+ + N-5-phosphoribosyl-anthranilate in the stroma_0. N 5 Phospho D ribosylanthranilate pyrophosphate phosphoribosyl transferase d0 (EC 2.4.2.18), encoded by unknown gene.
- N-5-phosphoribosyl-anthranilate ⇌ 1-(2-carboxyphenylamino)-1-deoxyribulose 5-phosphate in the stroma_0. PRA isomerase d0 (EC 5.3.1.24), encoded by unknown gene.
- H+ + 1-(2-carboxyphenylamino)-1-deoxyribulose 5-phosphate → H2O + CO2 + Indoleglycerol phosphate in the stroma_0. 1 2 Carboxyphenylamino 1 deoxy D ribulose 5 phosphate carboxy lyasecyclizing d0 (EC 4.1.1.48), encoded by evm.model.supercontig_136.37.
- Indoleglycerol phosphate ⇌ Glyceraldehyde3-phosphate + indol in the stroma_0. tryptophan synthase alpha d0 (EC 4.1.2.8, 4.2.1.20), encoded by evm.model.supercontig_52.98.
- L-Serine + indol ⇌ H2O + L-Tryptophan in the stroma_0. L serine hydro lyase adding indole L tryptophan forming d0 (EC 4.2.1.122, 4.2.1.20), encoded by evm.model.supercontig_198.18 or evm.model.supercontig_97.46.

Genes: evm.model.supercontig_53.71, evm.model.supercontig_55.86, evm.model.supercontig_209.38, evm.model.supercontig_36.162, evm.model.supercontig_16.98, evm.model.supercontig_6.286, evm.model.supercontig_18.106, evm.model.supercontig_136.37, evm.TU.contig_34684.1, evm.model.supercontig_10.155, evm.model.supercontig_277.10, evm.model.supercontig_198.18, evm.model.supercontig_97.46, evm.model.supercontig_2.136, evm.model.supercontig_19.195, evm.model.supercontig_112.40, evm.model.supercontig_20.227, evm.model.supercontig_52.98